Histidine metabolism in an organism or community that the file does not name
Subsystem of SRR9205560.asm1 (Gibbons-Lab/2021_microbiome_course_data), a genome-scale metabolic model of an organism or community that the file does not name. It holds 18 reactions and 18 genes.
The model file names no subsystems; reactions are grouped by the subsystem or pathway that their identifiers have in BiGG, VMH, KEGG or MetaCyc, so a group may be only a fragment of its pathway.

- N-Formyl-L-glutamate + H2O → Formate + L-Glutamate + H+ in the cytosol. N Formyl L glutamate amidohydrolase, no gene assigned.
- L-Glutamate + 3-(Imidazol-4-yl)-2-oxopropyl phosphate → 2-Oxoglutarate + L-Histidinol phosphate in the cytosol. Histidinol-phosphate transaminase (EC 2.6.1.9), encoded by k141_114_23 or k141_125_24 or k141_60_30 or (k141_125_24 and k141_85_25) or (k141_137_103 and k141_85_25).
- H2O + L-Histidinol phosphate → L-Histidinol + Phosphate in the cytosol. Histidinol-phosphatase (EC 3.1.3.15), encoded by k141_52_333 or k141_60_31.
- H2O + L-Histidinol + 2 Nicotinamide adenine dinucleotide → 3 H+ + L-Histidine + 2 Nicotinamide adenine dinucleotide - reduced in the cytosol. Histidinol dehydrogenase, cytosol (EC 1.1.1.23), encoded by k141_60_29.
- L-Histidine → Ammonium + Urocanate in the cytosol. Histidase r (EC 4.3.1.3), encoded by k141_118_13.
- H2O + Urocanate → 4-Imidazolone-5-propanoate in the cytosol. Urocanase (EC 4.2.1.49), encoded by k141_118_17.
- 4-Imidazolone-5-propanoate + H2O → N-Formimidoyl-L-glutamate in the cytosol. Imidazolonepropionase (EC 3.5.2.7), encoded by k141_118_15.
- N-Formimidoyl-L-glutamate + 5,6,7,8-Tetrahydrofolate → 5-Formiminotetrahydrofolate + L-Glutamate in the cytosol. Formimidoyltransferase cyclodeaminase (EC 2.1.2.5, 4.3.1.4), encoded by k141_118_16.
- H2O + L-Histidinol + 2 Nicotinamide adenine dinucleotide → 3 H+ + L-Histidine + 2 Nicotinamide adenine dinucleotide - reduced in the cytosol. Histidinol dehydrogenase (EC 1.1.1.23), encoded by k141_60_29.
- L-Histidinol + Nicotinamide adenine dinucleotide ⇌ H+ + L-histidinal + Nicotinamide adenine dinucleotide - reduced in the cytosol. Histidinol dehydrogenase step (Histidinal forming), encoded by k141_60_29.
- H2O + L-histidinal + Nicotinamide adenine dinucleotide → 2 H+ + L-Histidine + Nicotinamide adenine dinucleotide - reduced in the cytosol. Histidinol dehydrogenase (histidine forming), encoded by k141_60_29.
- ATP + Alpha-D-Ribose 5-phosphate ⇌ AMP + H+ + 5-Phospho-alpha-D-ribose 1-diphosphate in the cytosol. Phosphoribosylpyrophosphate synthetase (EC 2.7.6.1), encoded by k141_61_141.
- ATP + 5-Phospho-alpha-D-ribose 1-diphosphate → Diphosphate + 1-(5-Phosphoribosyl)-ATP in the cytosol. ATP phosphoribosyltransferase (EC 2.4.2.17), encoded by k141_60_28.
- H2O + 1-(5-Phosphoribosyl)-ATP → H+ + Diphosphate + 1-(5-Phosphoribosyl)-AMP in the cytosol. Phosphoribosyl-ATP pyrophosphatase (EC 3.6.1.31), encoded by k141_126_38 or k141_60_29 or k141_85_22.
- H2O + 1-(5-Phosphoribosyl)-AMP → 1-(5-Phosphoribosyl)-5-[(5-phosphoribosylamino)methylideneamino]imidazole-4-carboxamide in the cytosol. Phosphoribosyl-AMP cyclohydrolase (EC 3.5.4.19), encoded by k141_60_29 or k141_85_22.
- 1-(5-Phosphoribosyl)-5-[(5-phosphoribosylamino)methylideneamino]imidazole-4-carboxamide ⇌ 5-[(5-phospho-1-deoxyribulos-1-ylamino)methylideneamino]-1-(5-phosphoribosyl)imidazole-4-carboxamide in the cytosol. 1-(5-phosphoribosyl)-5-[(5-phosphoribosylamino)methylideneamino)imidazole-4-carboxamide isomerase (EC 5.3.1.16), encoded by k141_85_24.
- L-Glutamine + 5-[(5-phospho-1-deoxyribulos-1-ylamino)methylideneamino]-1-(5-phosphoribosyl)imidazole-4-carboxamide → 5-Amino-1-(5-Phospho-D-ribosyl)imidazole-4-carboxamide + D-erythro-1-(Imidazol-4-yl)glycerol 3-phosphate + L-Glutamate + H+ in the cytosol. Imidazole-glycerol-3-phosphate synthase (EC 2.4.2.-, 4.1.3.-), encoded by k141_85_23 or k141_85_25 or (k141_85_23 and k141_85_25).
- D-erythro-1-(Imidazol-4-yl)glycerol 3-phosphate → H2O + 3-(Imidazol-4-yl)-2-oxopropyl phosphate in the cytosol. Imidazoleglycerol-phosphate dehydratase (EC 4.2.1.19), encoded by k141_60_31.

Genes: k141_60_28, k141_118_16, k141_60_29, k141_118_13, k141_52_333, k141_60_31, k141_114_23, k141_125_24, k141_60_30, k141_85_25, k141_137_103, k141_85_23, k141_118_15, k141_85_22, k141_126_38, k141_85_24, k141_61_141, k141_118_17